A KEGG organism pathway
Organism: Bifidobacterium longum subsp. longum GT15 (Prokaryotes > Bacteria > Actinomycetota > Bifidobacterium)
Derived from the reference map by orthology, which does not show that the pathway is active here.
Only part of this genome's gene assignments is listed here.

Reaction sequence 1
1. beta-D-Glucose 6-phosphate <=> D-Glucono-1,5-lactone 6-phosphate. beta-D-Glucose 6-phosphate + NADP+ <=> D-Glucono-1,5-lactone 6-phosphate + NADPH + H+ (R02736, EC 1.1.1.363, 1.1.1.49). Catalysed by glucose-6-phosphate 1-dehydrogenase: BLGT_01245. Alternatively: beta-D-Glucose 6-phosphate + NAD+ <=> D-Glucono-1,5-lactone 6-phosphate + NADH + H+ (R10907, EC 1.1.1.363). Catalysed by glucose-6-phosphate 1-dehydrogenase: BLGT_01245.
2. D-Glucono-1,5-lactone 6-phosphate <=> 6-Phospho-D-gluconate. D-Glucono-1,5-lactone 6-phosphate + H2O <=> 6-Phospho-D-gluconate (R02035, EC 3.1.1.31). Catalysed by 6-phosphogluconolactonase: BLGT_01235.
3. 6-Phospho-D-gluconate <=> D-Ribulose 5-phosphate. 6-Phospho-D-gluconate + NADP+ <=> D-Ribulose 5-phosphate + CO2 + NADPH + H+ (R01528, EC 1.1.1.44). Catalysed by 6-phosphogluconate dehydrogenase: BLGT_01230. Alternatively: 6-Phospho-D-gluconate + NAD+ <=> D-Ribulose 5-phosphate + CO2 + NADH + H+ (R10221, EC 1.1.1.343). Catalysed by 6-phosphogluconate dehydrogenase: BLGT_01230.
4. D-Ribulose 5-phosphate <=> D-Xylulose 5-phosphate (R01529, EC 5.1.3.1). Catalysed by ribulose-phosphate 3-epimerase: BLGT_05360.
5. From the product of step 3: D-Ribulose 5-phosphate <=> D-Ribose 5-phosphate. D-Ribose 5-phosphate <=> D-Ribulose 5-phosphate (R01056, EC 5.3.1.6). Catalysed by ribose 5-phosphate isomerase A: BLGT_08755.
6. D-Ribose 5-phosphate + D-Xylulose 5-phosphate <=> Sedoheptulose 7-phosphate + D-Glyceraldehyde 3-phosphate. Sedoheptulose 7-phosphate + D-Glyceraldehyde 3-phosphate <=> D-Ribose 5-phosphate + D-Xylulose 5-phosphate (R01641, EC 2.2.1.1). Catalysed by transketolase: BLGT_05570.
7. Sedoheptulose 7-phosphate + D-Glyceraldehyde 3-phosphate <=> D-Erythrose 4-phosphate + D-Fructose 6-phosphate (R08575, EC 2.2.1.2). Catalysed by transaldolase: BLGT_05575.
8. D-Erythrose 4-phosphate + D-Xylulose 5-phosphate <=> D-Fructose 6-phosphate + D-Glyceraldehyde 3-phosphate. D-Fructose 6-phosphate + D-Glyceraldehyde 3-phosphate <=> D-Erythrose 4-phosphate + D-Xylulose 5-phosphate (R01067, EC 2.2.1.1). Catalysed by transketolase: BLGT_05570.
9. D-Fructose 6-phosphate <=> alpha-D-Glucose 6-phosphate. alpha-D-Glucose 6-phosphate <=> D-Fructose 6-phosphate (R13199, EC 5.3.1.9). Catalysed by glucose-6-phosphate isomerase: BLGT_02180.
10. alpha-D-Glucose 6-phosphate <=> beta-D-Glucose 6-phosphate (R02739, EC 5.1.3.15, 5.3.1.9). Catalysed by glucose-6-phosphate 1-epimerase: BLGT_01115; glucose-6-phosphate isomerase: BLGT_02180.

Reaction sequence 2
1. Acetyl-CoA <=> Acetyl phosphate. Acetyl-CoA + Orthophosphate <=> CoA + Acetyl phosphate (R00230, EC 2.3.1.8). Catalysed by phosphate acetyltransferase: BLGT_04115.
2. Acetyl phosphate <=> Acetate. ATP + Acetate <=> ADP + Acetyl phosphate (R00315, EC 2.7.2.1). Catalysed by acetate kinase: BLGT_04110.

Reaction sequence 3 (genes listed for only part of it)
1. CO2 + D-Ribulose 1,5-bisphosphate <=> 3-Phospho-D-glycerate. Reaction R00024.
2. 3-Phospho-D-glycerate <=> 3-Phospho-D-glyceroyl phosphate. ATP + 3-Phospho-D-glycerate <=> ADP + 3-Phospho-D-glyceroyl phosphate (R01512, EC 2.7.2.3). Catalysed by phosphoglycerate kinase: pgk (BLGT_05615).
3. 3-Phospho-D-glyceroyl phosphate <=> D-Glyceraldehyde 3-phosphate. D-Glyceraldehyde 3-phosphate + Orthophosphate + NAD+ <=> 3-Phospho-D-glyceroyl phosphate + NADH + H+ (R01061, EC 1.2.1.12). Catalysed by glyceraldehyde 3-phosphate dehydrogenase (phosphorylating): BLGT_06615.
4. D-Glyceraldehyde 3-phosphate <=> Glycerone phosphate (R01015, EC 5.3.1.1). Catalysed by triosephosphate isomerase (TIM): BLGT_05610.
5. D-Glyceraldehyde 3-phosphate + Glycerone phosphate <=> D-Fructose 1,6-bisphosphate. D-Fructose 1,6-bisphosphate <=> Glycerone phosphate + D-Glyceraldehyde 3-phosphate (R01068, EC 4.1.2.13). Catalysed by fructose-bisphosphate aldolase, class II: BLGT_00730.
6. D-Fructose 1,6-bisphosphate <=> D-Fructose 6-phosphate. Reaction R00762.
7. D-Fructose 6-phosphate + D-Glyceraldehyde 3-phosphate <=> D-Erythrose 4-phosphate + D-Xylulose 5-phosphate. Reaction R01067 (BLGT_05570), as in step 8 of reaction sequence 1.
8. D-Erythrose 4-phosphate + Glycerone phosphate <=> Sedoheptulose 1,7-bisphosphate. Sedoheptulose 1,7-bisphosphate <=> Glycerone phosphate + D-Erythrose 4-phosphate (R01829, EC 4.1.2.13). Catalysed by fructose-bisphosphate aldolase, class II: BLGT_00730.
9. From the product of step 7: D-Erythrose 4-phosphate + D-Fructose 6-phosphate <=> Sedoheptulose 7-phosphate + D-Glyceraldehyde 3-phosphate. Reaction R08575 (BLGT_05575), as in step 7 of reaction sequence 1.
10. From the product of step 8: Sedoheptulose 1,7-bisphosphate <=> Sedoheptulose 7-phosphate. Reaction R01845.
11. Sedoheptulose 7-phosphate + D-Glyceraldehyde 3-phosphate <=> D-Ribose 5-phosphate + D-Xylulose 5-phosphate. Reaction R01641 (BLGT_05570), as in step 6 of reaction sequence 1.
12. D-Ribose 5-phosphate <=> D-Ribulose 5-phosphate. Reaction R01056 (BLGT_08755), as in step 5 of reaction sequence 1.
13. From the product of step 11: D-Xylulose 5-phosphate <=> D-Ribulose 5-phosphate. Reaction R01529 (BLGT_05360), as in step 4 of reaction sequence 1.
14. D-Ribulose 5-phosphate <=> D-Ribulose 1,5-bisphosphate. Reaction R01523.

Further reactions
  Acetyl-CoA <=> Malonyl-CoA. ATP + Acetyl-CoA + HCO3- <=> ADP + Orthophosphate + Malonyl-CoA (R00742, EC 6.4.1.2). Catalysed by acetyl-CoA/propionyl-CoA/long-chain acyl-CoA carboxylase, biotin carboxylase, biotin carboxyl carrier protein: BLGT_03240, BLGT_09310.
  Propanoyl-CoA <=> (S)-Methylmalonyl-CoA. ATP + Propanoyl-CoA + HCO3- <=> ADP + Orthophosphate + (S)-Methylmalonyl-CoA (R01859, EC 6.4.1.3). Catalysed by propionyl-CoA carboxylase beta subunit: BLGT_09305; acetyl-CoA/propionyl-CoA/long-chain acyl-CoA carboxylase, biotin carboxylase, biotin carboxyl carrier protein: BLGT_03240, BLGT_09310.
  Succinate <=> Fumarate. Quinone + Succinate <=> Hydroquinone + Fumarate (R02164, EC 1.3.5.1). Catalysed by succinate dehydrogenase flavoprotein subunit: BLGT_04340; succinate dehydrogenase iron-sulfur subunit: BLGT_04335.
  Acetaldehyde <=> Acetyl-CoA. Acetaldehyde + CoA + NAD+ <=> Acetyl-CoA + NADH + H+ (R00228, EC 1.2.1.10). Catalysed by acetaldehyde dehydrogenase / alcohol dehydrogenase: BLGT_08990.
  Phosphoenolpyruvate <=> Oxaloacetate. Orthophosphate + Oxaloacetate <=> H2O + Phosphoenolpyruvate + CO2 (R00345, EC 4.1.1.31). Catalysed by phosphoenolpyruvate carboxylase: BLGT_00475.
  Succinate <=> Succinyl-CoA. ATP + Succinate + CoA <=> ADP + Orthophosphate + Succinyl-CoA (R00405, EC 6.2.1.5). Catalysed by succinyl-CoA synthetase alpha subunit: BLGT_05470; succinyl-CoA synthetase beta subunit: BLGT_05475.
  2-Oxoglutarate <=> Isocitrate. Isocitrate + NADP+ <=> 2-Oxoglutarate + CO2 + NADPH + H+ (R00267, EC 1.1.1.42). Catalysed by isocitrate dehydrogenase: BLGT_05780.
  Isocitrate <=> cis-Aconitate. Isocitrate <=> cis-Aconitate + H2O (R01900, EC 4.2.1.3). Catalysed by aconitate hydratase A / 2-methylisocitrate dehydratase: BLGT_06450.
  cis-Aconitate <=> Citrate. Citrate <=> cis-Aconitate + H2O (R01325, EC 4.2.1.3). Catalysed by aconitate hydratase A / 2-methylisocitrate dehydratase: BLGT_06450.
  Oxaloacetate + Acetyl-CoA <=> Citrate. Citrate + CoA <=> Acetyl-CoA + H2O + Oxaloacetate (R00351, EC 2.3.3.1). Catalysed by citrate synthase: gltA (BLGT_08135).
  Isocitrate <=> Oxalosuccinate. Isocitrate + NADP+ <=> Oxalosuccinate + NADPH + H+ (R01899, EC 1.1.1.42). Catalysed by isocitrate dehydrogenase: BLGT_05780.
  Oxalosuccinate <=> 2-Oxoglutarate. Oxalosuccinate <=> 2-Oxoglutarate + CO2 (R00268, EC 1.1.1.42). Catalysed by isocitrate dehydrogenase: BLGT_05780.
  2-Oxoglutarate <=> L-Glutamate. L-Glutamate + NADP+ + H2O <=> 2-Oxoglutarate + Ammonia + NADPH + H+ (R00248, EC 1.4.1.13, 1.4.1.4). Catalysed by glutamate dehydrogenase (NADP+): BLGT_00345; glutamate synthase (NADPH) large chain: BLGT_04920; glutamate synthase (NADPH) small chain: gltD (BLGT_04925).
  Glycine <=> L-Serine. 5,10-Methylenetetrahydrofolate + Glycine + H2O <=> Tetrahydrofolate + L-Serine (R00945, EC 2.1.2.1). Catalysed by glycine hydroxymethyltransferase: BLGT_03795.
  D-Glycerate <=> 2-Phospho-D-glycerate. D-Glycerate + ATP <=> 2-Phospho-D-glycerate + ADP (R08572, EC 2.7.1.165). Catalysed by glycerate 2-kinase: BLGT_04860.
  2-Phospho-D-glycerate <=> Phosphoenolpyruvate. 2-Phospho-D-glycerate <=> Phosphoenolpyruvate + H2O (R00658, EC 4.2.1.11). Catalysed by enolase 1/2/3: eno (BLGT_03845).
  Formate + Tetrahydrofolate <=> 10-Formyltetrahydrofolate. Tetrahydrofolate + Formate + ATP <=> ADP + Orthophosphate + 10-Formyltetrahydrofolate (R00943, EC 6.3.4.3). Catalysed by formate--tetrahydrofolate ligase: BLGT_01085.
  10-Formyltetrahydrofolate <=> 5,10-Methenyltetrahydrofolate. 5,10-Methenyltetrahydrofolate + H2O <=> 10-Formyltetrahydrofolate + H+ (R01655, EC 3.5.4.9). Catalysed by methylenetetrahydrofolate dehydrogenase (NADP+) / methenyltetrahydrofolate cyclohydrolase: BLGT_03995.
  5,10-Methenyltetrahydrofolate <=> 5,10-Methylenetetrahydrofolate. 5,10-Methylenetetrahydrofolate + NADP+ <=> 5,10-Methenyltetrahydrofolate + NADPH (R01220, EC 1.5.1.5). Catalysed by methylenetetrahydrofolate dehydrogenase (NADP+) / methenyltetrahydrofolate cyclohydrolase: BLGT_03995.
  5,10-Methylenetetrahydrofolate <=> 5-Methyltetrahydrofolate. 5-Methyltetrahydrofolate + NAD+ <=> 5,10-Methylenetetrahydrofolate + NADH + H+ (R07168, EC 1.5.1.54). Catalysed by methylenetetrahydrofolate reductase (NADH): BLGT_05065.
  L-Aspartate <=> 4-Phospho-L-aspartate. ATP + L-Aspartate <=> ADP + 4-Phospho-L-aspartate (R00480, EC 2.7.2.4). Catalysed by aspartate kinase: BLGT_01005.
  4-Phospho-L-aspartate <=> L-Aspartate 4-semialdehyde. L-Aspartate 4-semialdehyde + Orthophosphate + NADP+ <=> 4-Phospho-L-aspartate + NADPH + H+ (R02291, EC 1.2.1.11). Catalysed by aspartate-semialdehyde dehydrogenase: BLGT_01015.
  L-Ribulose 5-phosphate <=> D-Xylulose 5-phosphate (R05850, EC 5.1.3.4). Catalysed by L-ribulose-5-phosphate 4-epimerase: BLGT_02310.
  (Z)-But-2-ene-1,2,3-tricarboxylate <=> (2S,3R)-3-Hydroxybutane-1,2,3-tricarboxylate. (2S,3R)-3-Hydroxybutane-1,2,3-tricarboxylate <=> (Z)-But-2-ene-1,2,3-tricarboxylate + H2O (R04425, EC 4.2.1.99). Catalysed by aconitate hydratase A / 2-methylisocitrate dehydratase: BLGT_06450.
  Acetaldehyde <=> Acetate. Acetaldehyde + NAD+ + H2O <=> Acetate + NADH + H+ (R00710, EC 1.2.1.3). Catalysed by aldehyde dehydrogenase (NAD+): BLGT_03340.
  Ethylene glycol <=> Glycolaldehyde. Ethylene glycol + NAD+ <=> Glycolaldehyde + NADH + H+ (R01781, EC 1.1.1.77). Catalysed by lactaldehyde reductase: BLGT_08485.
  Pyruvate <=> Phosphoenolpyruvate. ATP + Pyruvate <=> ADP + Phosphoenolpyruvate (R00200, EC 2.7.1.40). Catalysed by pyruvate kinase: BLGT_04020.
  Pyruvate <=> Acetyl-CoA. Pyruvate + CoA + NAD+ <=> Acetyl-CoA + CO2 + NADH + H+ (R00209, EC 1.2.1.104). Catalysed by dihydrolipoyl dehydrogenase: BLGT_03590.
  Pyruvate <=> Acetyl-CoA. Acetyl-CoA + Formate <=> CoA + Pyruvate (R00212, EC 2.3.1.54). Catalysed by formate C-acetyltransferase: BLGT_04260.
  L-Glutamate <=> L-Glutamine. 2 L-Glutamate + NADP+ <=> L-Glutamine + 2-Oxoglutarate + NADPH + H+ (R00114, EC 1.4.1.13). Catalysed by glutamate synthase (NADPH) large chain: BLGT_04920; glutamate synthase (NADPH) small chain: gltD.
  2-Oxoglutarate <=> Succinyl-CoA. 2-Oxoglutarate + CoA + NAD+ <=> Succinyl-CoA + CO2 + NADH + H+ (R08549, EC 1.2.1.105). Catalysed by dihydrolipoyl dehydrogenase: BLGT_03590.
  L-Glutamate <=> L-Glutamyl-tRNA(Glu). tRNA(Glu) + L-Glutamate + ATP <=> L-Glutamyl-tRNA(Glu) + Diphosphate + AMP (R05578, EC 6.1.1.17). Catalysed by glutamyl-tRNA synthetase: BLGT_01130.
  3-Phospho-D-glycerate <=> 3-Phosphonooxypyruvate. 3-Phospho-D-glycerate + NAD+ <=> 3-Phosphonooxypyruvate + NADH + H+ (R01513, EC 1.1.1.95). Catalysed by D-3-phosphoglycerate dehydrogenase / 2-oxoglutarate reductase: BLGT_06920.
  D-Fructose 6-phosphate <=> D-Erythrose 4-phosphate. D-Fructose 6-phosphate + Orthophosphate <=> Acetyl phosphate + D-Erythrose 4-phosphate + H2O (R00761, EC 4.1.2.22). Catalysed by xylulose-5-phosphate/fructose-6-phosphate phosphoketolase: BLGT_04220.
  D-Ribose 5-phosphate <=> 5-Phospho-alpha-D-ribose 1-diphosphate. ATP + D-Ribose 5-phosphate <=> AMP + 5-Phospho-alpha-D-ribose 1-diphosphate (R01049, EC 2.7.6.1). Catalysed by ribose-phosphate pyrophosphokinase: BLGT_01365, BLGT_04150.
  L-Serine <=> 5,10-Methylenetetrahydromethanopterin. L-Serine + 5,6,7,8-Tetrahydromethanopterin <=> 5,10-Methylenetetrahydromethanopterin + Glycine + H2O (R09099, EC 2.1.2.1). Catalysed by glycine hydroxymethyltransferase: BLGT_03795.
  2-Phospho-D-glycerate <=> 3-Phospho-D-glycerate (R01518, EC 5.4.2.11). Catalysed by 2,3-bisphosphoglycerate-dependent phosphoglycerate mutase: BLGT_06185, gpmA (BLGT_08595).
  alpha-D-Glucose 6-phosphate <=> beta-D-Fructose 6-phosphate (R02740, EC 5.3.1.9). Catalysed by glucose-6-phosphate isomerase: BLGT_02180.
  D-Gluconic acid <=> 6-Phospho-D-gluconate. ATP + D-Gluconic acid <=> ADP + 6-Phospho-D-gluconate (R01737, EC 2.7.1.12). Catalysed by gluconokinase: BLGT_00405.
  L-Aspartate 4-semialdehyde <=> (2S,4S)-4-Hydroxy-2,3,4,5-tetrahydrodipicolinate. L-Aspartate 4-semialdehyde + Pyruvate <=> (2S,4S)-4-Hydroxy-2,3,4,5-tetrahydrodipicolinate + H2O (R10147, EC 4.3.3.7). Catalysed by 4-hydroxy-tetrahydrodipicolinate synthase: BLGT_02910.
  Ammonia <=> L-Glutamine. ATP + L-Glutamate + Ammonia <=> ADP + Orthophosphate + L-Glutamine (R00253, EC 6.3.1.2). Catalysed by glutamine synthetase: BLGT_03580, BLGT_06975.
  O-Succinyl-L-homoserine + Hydrogen sulfide <=> L-Homocysteine + Succinate (R01288, EC 2.5.1.48). Catalysed by cystathionine gamma-synthase: BLGT_03095.
  D-Glucose 1-phosphate <=> UDP-glucose. UTP + D-Glucose 1-phosphate <=> Diphosphate + UDP-glucose (R00289, EC 2.7.7.9). Catalysed by UTP--glucose-1-phosphate uridylyltransferase: BLGT_05435.
  O-Phospho-L-serine <=> L-Serine. O-Phospho-L-serine + H2O <=> L-Serine + Orthophosphate (R00582, EC 3.1.3.3). Catalysed by phosphoserine phosphatase: BLGT_07850.
  Ethanol <=> Acetaldehyde. Ethanol + NAD+ <=> Acetaldehyde + NADH + H+ (R00754, EC 1.1.1.1). Catalysed by acetaldehyde dehydrogenase / alcohol dehydrogenase: BLGT_08990.
  D-Fructose 1-phosphate <=> Glycerone phosphate. D-Fructose 1-phosphate <=> Glycerone phosphate + D-Glyceraldehyde (R02568, EC 4.1.2.13). Catalysed by fructose-bisphosphate aldolase, class II: BLGT_00730.
  alpha-D-Glucose <=> beta-D-Glucose (R01602, EC 5.1.3.3). Catalysed by aldose 1-epimerase: BLGT_06660, BLGT_06665.
  beta-D-Glucose <=> beta-D-Glucose 6-phosphate. ATP + beta-D-Glucose <=> ADP + beta-D-Glucose 6-phosphate (R01600, EC 2.7.1.2). Catalysed by glucokinase: BLGT_06750, BLGT_08395.
  beta-D-Glucose <=> beta-D-Glucose 6-phosphate. Polyphosphate + beta-D-Glucose <=> Polyphosphate + beta-D-Glucose 6-phosphate (R02187, EC 2.7.1.63). Catalysed by polyphosphate glucokinase: BLGT_07500.
  alpha-D-Glucose <=> alpha-D-Glucose 6-phosphate. ATP + alpha-D-Glucose <=> ADP + alpha-D-Glucose 6-phosphate (R01786, EC 2.7.1.2). Catalysed by glucokinase: BLGT_06750, BLGT_08395.
  alpha-D-Glucose <=> alpha-D-Glucose 6-phosphate. Polyphosphate + alpha-D-Glucose <=> Polyphosphate + alpha-D-Glucose 6-phosphate (R02189, EC 2.7.1.63). Catalysed by polyphosphate glucokinase: BLGT_07500.
  D-Glucose 1-phosphate <=> alpha-D-Glucose 6-phosphate (R00959, EC 5.4.2.2). Catalysed by phosphoglucomutase: BLGT_08725.
  Butanal <=> Butanoyl-CoA. Butanal + CoA + NAD+ <=> Butanoyl-CoA + NADH + H+ (R01172, EC 1.2.1.10). Catalysed by acetaldehyde dehydrogenase / alcohol dehydrogenase: BLGT_08990.
  Pyridoxine <=> Pyridoxal. Pyridoxine + NADP+ <=> Pyridoxal + NADPH + H+ (R01708, EC 1.1.1.65). Catalysed by pyridoxine 4-dehydrogenase: BLGT_03840.
  L-Homoserine <=> O-Phospho-L-homoserine. ATP + L-Homoserine <=> ADP + O-Phospho-L-homoserine (R01771, EC 2.7.1.39). Catalysed by homoserine kinase: BLGT_09470.
  O-Phospho-L-homoserine <=> L-Threonine. O-Phospho-L-homoserine + H2O <=> L-Threonine + Orthophosphate (R01466, EC 4.2.3.1). Catalysed by threonine synthase: BLGT_03790.
  L-Threonine <=> Glycine. L-Threonine <=> Glycine + Acetaldehyde (R00751, EC 4.1.2.48). Catalysed by threonine aldolase: BLGT_03455.
  L-Homoserine <=> L-Aspartate 4-semialdehyde. L-Homoserine + NAD+ <=> L-Aspartate 4-semialdehyde + NADH + H+ (R01773, EC 1.1.1.3). Catalysed by homoserine dehydrogenase: BLGT_09475.
  L-Homoserine <=> L-Aspartate 4-semialdehyde. L-Homoserine + NADP+ <=> L-Aspartate 4-semialdehyde + NADPH + H+ (R01775, EC 1.1.1.3). Catalysed by homoserine dehydrogenase: BLGT_09475.
  L-Homoserine <=> O-Succinyl-L-homoserine. Succinyl-CoA + L-Homoserine <=> CoA + O-Succinyl-L-homoserine (R01777, EC 2.3.1.46). Catalysed by homoserine O-succinyltransferase/O-acetyltransferase: BLGT_01690.
  Pectin <=> Pectate. Pectin + n H2O <=> n Methanol + Pectate (R02362, EC 3.1.1.11). Catalysed by pectinesterase: BLGT_00340.
  (S)-Lactate <=> Pyruvate. (S)-Lactate + NAD+ <=> Pyruvate + NADH + H+ (R00703, EC 1.1.1.27). Catalysed by L-lactate dehydrogenase: ldh (BLGT_05600), BLGT_06945.
  N-Succinyl-LL-2,6-diaminoheptanedioate <=> LL-2,6-Diaminoheptanedioate. N-Succinyl-LL-2,6-diaminoheptanedioate + H2O <=> Succinate + LL-2,6-Diaminoheptanedioate (R02734, EC 3.5.1.18). Catalysed by succinyl-diaminopimelate desuccinylase: BLGT_04700, BLGT_09435.
  LL-2,6-Diaminoheptanedioate <=> meso-2,6-Diaminoheptanedioate (R02735, EC 5.1.1.7). Catalysed by diaminopimelate epimerase: BLGT_07285.
  meso-2,6-Diaminoheptanedioate <=> L-Lysine. meso-2,6-Diaminoheptanedioate <=> L-Lysine + CO2 (R00451, EC 4.1.1.20). Catalysed by diaminopimelate decarboxylase: BLGT_09480.
  O-Phospho-L-serine <=> 3-Phosphonooxypyruvate. O-Phospho-L-serine + 2-Oxoglutarate <=> 3-Phosphonooxypyruvate + L-Glutamate (R04173, EC 2.6.1.52). Catalysed by phosphoserine aminotransferase: BLGT_08575.
  2,3,4,5-Tetrahydrodipicolinate <=> (2S,4S)-4-Hydroxy-2,3,4,5-tetrahydrodipicolinate. 2,3,4,5-Tetrahydrodipicolinate + NAD+ + H2O <=> (2S,4S)-4-Hydroxy-2,3,4,5-tetrahydrodipicolinate + NADH + H+ (R04198, EC 1.17.1.8). Catalysed by 4-hydroxy-tetrahydrodipicolinate reductase: BLGT_02905.
  2,3,4,5-Tetrahydrodipicolinate <=> (2S,4S)-4-Hydroxy-2,3,4,5-tetrahydrodipicolinate. 2,3,4,5-Tetrahydrodipicolinate + NADP+ + H2O <=> (2S,4S)-4-Hydroxy-2,3,4,5-tetrahydrodipicolinate + NADPH + H+ (R04199, EC 1.17.1.8). Catalysed by 4-hydroxy-tetrahydrodipicolinate reductase: BLGT_02905.
  2,3,4,5-Tetrahydrodipicolinate <=> N-Succinyl-2-L-amino-6-oxoheptanedioate. Succinyl-CoA + 2,3,4,5-Tetrahydrodipicolinate + H2O <=> CoA + N-Succinyl-2-L-amino-6-oxoheptanedioate (R04365, EC 2.3.1.117). Catalysed by 2,3,4,5-tetrahydropyridine-2,6-dicarboxylate N-succinyltransferase: BLGT_08130.
  N-Succinyl-LL-2,6-diaminoheptanedioate <=> N-Succinyl-2-L-amino-6-oxoheptanedioate. N-Succinyl-LL-2,6-diaminoheptanedioate + 2-Oxoglutarate <=> N-Succinyl-2-L-amino-6-oxoheptanedioate + L-Glutamate (R04475, EC 2.6.1.17). Catalysed by acetylornithine/N-succinyldiaminopimelate aminotransferase: BLGT_03655.
  Chloroacetaldehyde <=> Chloroacetic acid. Chloroacetaldehyde + NAD+ + H2O <=> Chloroacetic acid + NADH + H+ (R05286, EC 1.2.1.3). Catalysed by aldehyde dehydrogenase (NAD+): BLGT_03340.
  trans-3-Chloro-2-propene-1-ol <=> trans-3-Chloroallyl aldehyde. trans-3-Chloro-2-propene-1-ol + NAD+ <=> trans-3-Chloroallyl aldehyde + NADH + H+ (R05233, EC 1.1.1.1). Catalysed by acetaldehyde dehydrogenase / alcohol dehydrogenase: BLGT_08990.
  trans-3-Chloroallyl aldehyde <=> trans-3-Chloroacrylic acid. trans-3-Chloroallyl aldehyde + H2O <=> trans-3-Chloroacrylic acid + 2 H+ (R05237, EC 1.2.1.3). Catalysed by aldehyde dehydrogenase (NAD+): BLGT_03340.
  cis-3-Chloro-2-propene-1-ol <=> cis-3-Chloroallyl aldehyde. cis-3-Chloro-2-propene-1-ol + NAD+ <=> cis-3-Chloroallyl aldehyde + NADH + H+ (R05234, EC 1.1.1.1). Catalysed by acetaldehyde dehydrogenase / alcohol dehydrogenase: BLGT_08990.
  cis-3-Chloroallyl aldehyde <=> cis-3-Chloroacrylic acid. cis-3-Chloroallyl aldehyde + H2O <=> cis-3-Chloroacrylic acid + 2 H+ (R05238, EC 1.2.1.3). Catalysed by aldehyde dehydrogenase (NAD+): BLGT_03340.
  1-Hydroxymethylnaphthalene <=> 1-Naphthaldehyde. 1-Hydroxymethylnaphthalene + NAD+ <=> 1-Naphthaldehyde + NADH + H+ (R06917, EC 1.1.1.1). Catalysed by acetaldehyde dehydrogenase / alcohol dehydrogenase: BLGT_08990.
  (2-Naphthyl)methanol <=> 2-Naphthaldehyde. (2-Naphthyl)methanol + NAD+ <=> 2-Naphthaldehyde + NADH + H+ (R06927, EC 1.1.1.1). Catalysed by acetaldehyde dehydrogenase / alcohol dehydrogenase: BLGT_08990.

Name of this pathway: Microbial metabolism in diverse environments - Bifidobacterium longum subsp. longum GT15
KEGG pathway blz01120
Class: Pathway map

Modules complete in this genome
  Pentose phosphate pathway (Pentose phosphate cycle) (M00004)
  Pentose phosphate pathway, oxidative phase, glucose-6P => ribulose-5P (M00006)
  Pentose phosphate pathway, non-oxidative phase, fructose-6P => ribose-5P (M00007)
  Phosphate acetyltransferase-acetate kinase pathway, acetyl-CoA => acetate (M00579)
